# Cardiolipin Biosynthesis CL(a-13:0/i-19:0/23:0/23:0) (SMP0466988)

Organism: Homo sapiens
Category: Metabolite Pathway / Metabolic

## Description
Cardiolipin (CL) is an important component of the inner mitochondrial membrane where it constitutes about 20% of the total lipid composition. It is essential for the optimal function of numerous enzymes that are involved in mitochondrial energy metabolism (Wikipedia). Cardiolipin biosynthesis occurs mainly in the mitochondria, but there also exists an alternative synthesis route for CDP-diacylglycerol that takes place in the endoplasmic reticulum. This second route may supplement this pathway. All membrane-localized enzymes are coloured dark green in the image. First, dihydroxyacetone phosphate (or glycerone phosphate) from glycolysis is used by the cytosolic enzyme glycerol-3-phosphate dehydrogenase [NAD(+)] to synthesize sn-glycerol 3-phosphate. Second, the mitochondrial outer membrane enzyme glycerol-3-phosphate acyltransferase esterifies an acyl-group to the sn-1 position of sn-glycerol 3-phosphate to form 1-acyl-sn-glycerol 3-phosphate (lysophosphatidic acid or LPA). Third, the enzyme 1-acyl-sn-glycerol-3-phosphate acyltransferase converts LPA into phosphatidic acid (PA or 1,2-diacyl-sn-glycerol 3-phosphate) by esterifying an acyl-group to the sn-2 position of the glycerol backbone. PA is then transferred to the inner mitochondrial membrane to continue cardiolipin synthesis. Fourth, magnesium-dependent phosphatidate cytidylyltransferase catalyzes the conversion of PA into CDP-diacylglycerol. Fifth, CDP-diacylglycerol--glycerol-3-phosphate 3-phosphatidyltransferase synthesizes phosphatidylglycerophosphate (PGP). Sixth, phosphatidylglycerophosphatase and protein-tyrosine phosphatase dephosphorylates PGP to form phosphatidylglycerol (PG). Last, cardiolipin synthase catalyzes the synthesis of cardiolipin by transferring a phosphatidyl group from a second CDP-diacylglycerol to PG. It requires a divalent metal cation cofactor.

## References
PMID 16678169, PMID 21173190, PMID 22409430, PMID 18238778, PMID 16460752, PMID 24549054, PMID 7772607, PMID 14702039, PMID 17974005